Polyketide sugar unit biosynthesis in Arcobacter butzleri ED-1
Subsystem of Path2Models BMID000000141437, a genome-scale metabolic model of Arcobacter butzleri ED-1. It holds 4 reactions and 6 genes.
The model assigns no subsystems; reactions are grouped by the KEGG pathway of their KEGG reaction, so a group may be only a fragment of its pathway. Arrows are two-way because the pipeline did not curate directions.

reaction | equation | compartment | EC | gene rule | PMID
MNXR19172_i: dTDP-6-deoxy-L-talose:NADP+ 4-oxidoreductase | H(+) + dTDP-4-dehydro-6-deoxy-L-mannose(2-) + NADPH ⇌ NADP(+) + dTDP-6-deoxy-beta-L-mannose | intracellular | 1.1.1.133, 1.1.1.134 | ABED_0641 or ABED_1649 | -
MNXR20325_i: dTDP-4-dehydro-6-deoxy-D-glucose 3,5-epimerase | dTDP-4-dehydro-6-deoxy-L-mannose(2-) ⇌ dTDP-4-dehydro-6-deoxy-alpha-D-glucose | intracellular | 5.1.3.13 | ABED_0645 or ABED_1650 | -
MNXR5009_i: dTDPglucose 4,6-hydro-lyase | H2O + dTDP-4-dehydro-6-deoxy-alpha-D-glucose ⇌ dTDP-alpha-D-glucose | intracellular | 4.2.1.46 | ABED_1648 | -
MNXR31449_i: dTTP:alpha-D-glucose-1-phosphate thymidylyltransferase | H(+) + diphosphate(3-) + dTDP-alpha-D-glucose ⇌ H(+) + dTTP(3-) + alpha-D-glucose 1-phosphate(2-) | intracellular | 2.7.7.24, 2.7.7.33 | ABED_1651 | -